Xylene degradation in an organism or community that the file does not name
Subsystem of S35_minglc_871_04-11-2021 (andreas-wagner-uzh/community-assembly-2022), a genome-scale metabolic model of an organism or community that the file does not name. It holds 3 reactions.
The model file names no subsystems; reactions are grouped by the subsystem or pathway that their identifiers have in BiGG, VMH, KEGG or MetaCyc, so a group may be only a fragment of its pathway.

reaction | equation | compartment | EC | gene rule | PMID
2-Hydroxy-5-methyl-cis,cis-muconic-semialdehyde formylhydrolase | H2O + 2-Hydroxy-5-methyl-cis,cis-muconic semialdehyde → for + 2-Hydroxy-cis-hex-2,4-dienoate | cytosol | - | - | -
4-Hydroxy-2-oxohexanoate hydro-lyase | H2O + 2-Hydroxy-cis-hex-2,4-dienoate → 4-Hydroxy-2-oxohexanoate | cytosol | - | - | -
3-Methylcatechol:oxygen 2,3-oxidoreductase(decyclizing) | O2 + 3-Methylcatechol → 2-Hydroxy-6-oxo-hept-2,4-dienoate | cytosol | - | - | -